A KEGG organism pathway
Organism: Methanosarcina barkeri Wiesmoor (Prokaryotes > Archaea > Methanobacteriota > Methanosarcina)
The steps and any description are KEGG's general ones. This genome's genes are matched to them by orthology.

Reaction sequence 1:
1) Sirohydrochlorin => Nickel-sirohydrochlorin. Sirohydrochlorin + Nickel(2+) <=> Nickel-sirohydrochlorin + 2 H+ (R11626, EC 4.99.1.11). Catalysed by sirohydrochlorin cobalto/nickelchelatase: MSBRW_0653, MSBRW_2346.
2) Nickel-sirohydrochlorin => Nickel-sirohydrochlorin a,c-diamide. Nickel-sirohydrochlorin + 2 ATP + 2 L-Glutamine + 2 H2O <=> Nickel-sirohydrochlorin a,c-diamide + 2 ADP + 2 L-Glutamate + 2 Orthophosphate (R11627, EC 6.3.5.12). Catalysed by Ni-sirohydrochlorin a,c-diamide synthase: MSBRW_0649.
3) Nickel-sirohydrochlorin a,c-diamide => 15,17(3)-Seco-F430-17(3)-acid. ATP + Nickel-sirohydrochlorin a,c-diamide + 3 Reduced acceptor + H2O <=> ADP + Orthophosphate + 15,17(3)-Seco-F430-17(3)-acid + 3 Acceptor (R11628, EC 6.3.3.7). Catalysed by Ni-sirohydrochlorin a,c-diamide reductive cyclase subunit CfbC: MSBRW_0650; Ni-sirohydrochlorin a,c-diamide reductive cyclase subunit CfbD: MSBRW_0651.
4) 15,17(3)-Seco-F430-17(3)-acid => Coenzyme F430. 15,17(3)-Seco-F430-17(3)-acid + ATP <=> Coenzyme F430 + ADP + Orthophosphate (R11629, EC 6.4.1.9). Catalysed by coenzyme F430 synthetase: MSBRW_0652.

Reaction sequence 2:
1) Siroheme => 12,18-Didecarboxysiroheme. Siroheme <=> 12,18-Didecarboxysiroheme + 2 CO2 (R12000, EC 4.1.1.111). Catalysed by siroheme decarboxylase: MSBRW_3267, MSBRW_3268.
2) 12,18-Didecarboxysiroheme <=> Fe-coproporphyrin III (R12001). Catalysed by Fe-coproporphyrin III synthase: MSBRW_2943.
3) Fe-coproporphyrin III => Heme. Fe-coproporphyrin III + 2 S-Adenosyl-L-methionine <=> Heme + 2 CO2 + 2 5'-Deoxyadenosine + 2 L-Methionine (R12002, EC 1.3.98.6). Catalysed by AdoMet-dependent heme synthase: MSBRW_3269.

Reaction sequence 3 (genes listed for only part of it):
1) Uroporphyrinogen III => Precorrin 2. 2 S-Adenosyl-L-methionine + Uroporphyrinogen III <=> 2 S-Adenosyl-L-homocysteine + Precorrin 2 (R03194, EC 2.1.1.107). Catalysed by uroporphyrin-III C-methyltransferase: MSBRW_2945.
2) Precorrin 2 => Sirohydrochlorin. Precorrin 2 + NAD+ <=> Sirohydrochlorin + NADH + H+ (R03947, EC 1.3.1.76). Catalysed by precorrin-2 dehydrogenase: MSBRW_3266.
3) Sirohydrochlorin => Cobalt-sirohydrochlorin. Sirohydrochlorin + Cobalt ion <=> Cobalt-sirohydrochlorin + 2 H+ (R05807, EC 4.99.1.3). Catalysed by sirohydrochlorin cobalto/nickelchelatase: MSBRW_0653, MSBRW_2346.
4) Cobalt-sirohydrochlorin => Cobalt-factor III. Cobalt-sirohydrochlorin + S-Adenosyl-L-methionine <=> Cobalt-factor III + S-Adenosyl-L-homocysteine (R05808, EC 2.1.1.151). Catalysed by precorrin-2/cobalt-factor-2 C20-methyltransferase: MSBRW_0377.
5) Cobalt-factor III => Cobalt-precorrin 4. S-Adenosyl-L-methionine + Cobalt-factor III + Reduced acceptor <=> S-Adenosyl-L-homocysteine + Cobalt-precorrin 4 + Acceptor (R11580, EC 2.1.1.272). Catalysed by precorrin-3B C17-methyltransferase / cobalt-factor III methyltransferase: MSBRW_0373.
6) Cobalt-precorrin 4 => Cobalt-precorrin 5A. Cobalt-precorrin 4 + S-Adenosyl-L-methionine <=> Cobalt-precorrin 5A + S-Adenosyl-L-homocysteine (R05810, EC 2.1.1.271). Catalysed by precorrin-4/cobalt-precorrin-4 C11-methyltransferase: MSBRW_0376.
7) Cobalt-precorrin 5A => Cobalt-precorrin 5B. Cobalt-precorrin 5A + H2O <=> Cobalt-precorrin 5B + Acetaldehyde (R07772, EC 3.7.1.12). Catalysed by cobalt-precorrin 5A hydrolase: MSBRW_0374, MSBRW_0375.
8) Cobalt-precorrin 5B => Cobalt-precorrin 6. Cobalt-precorrin 5B + S-Adenosyl-L-methionine <=> Cobalt-precorrin 6 + S-Adenosyl-L-homocysteine (R07773, EC 2.1.1.195). Catalysed by cobalt-precorrin-5B (C1)-methyltransferase: MSBRW_3236.
9) Cobalt-precorrin 6 => Cobalt-dihydro-precorrin 6. Reaction R05812. No gene is listed for this step.
10) Cobalt-dihydro-precorrin 6 => Cobalt-precorrin 7. Cobalt-dihydro-precorrin 6 + S-Adenosyl-L-methionine <=> Cobalt-precorrin 7 + S-Adenosyl-L-homocysteine + CO2 (R07774, EC 2.1.1.196). Catalysed by cobalt-precorrin-6B (C15)-methyltransferase: MSBRW_0378.
11) Cobalt-precorrin 7 => Cobalt-precorrin 8. Cobalt-precorrin 7 + S-Adenosyl-L-methionine <=> Cobalt-precorrin 8 + S-Adenosyl-L-homocysteine (R07775, EC 2.1.1.289). Catalysed by cobalt-precorrin-7 (C5)-methyltransferase: MSBRW_3237.
12) Cobalt-precorrin 8 <=> Cobyrinate (R05814, EC 5.4.99.60). Catalysed by precorrin-8X/cobalt-precorrin-8 methylmutase: MSBRW_0372.
13) Cobyrinate => Cob(II)yrinate a,c diamide. Cobyrinate + 2 L-Glutamine + 2 ATP + 2 H2O <=> Cob(II)yrinate a,c diamide + 2 L-Glutamate + 2 ADP + 2 Orthophosphate (R05815, EC 6.3.5.11). Catalysed by cobyrinic acid a,c-diamide synthase: MSBRW_2583, MSBRW_3536.

Reaction sequence 4 (genes listed for only part of it):
1) L-Glutamyl-tRNA(Glu) => (S)-4-Amino-5-oxopentanoate. L-Glutamyl-tRNA(Glu) + NADPH + H+ <=> (S)-4-Amino-5-oxopentanoate + tRNA(Glu) + NADP+ (R04109, EC 1.2.1.70). Catalysed by glutamyl-tRNA reductase: MSBRW_3265.
2) (S)-4-Amino-5-oxopentanoate => 5-Aminolevulinate. 5-Aminolevulinate <=> (S)-4-Amino-5-oxopentanoate (R02272, EC 5.4.3.8). Catalysed by glutamate-1-semialdehyde 2,1-aminomutase: MSBRW_3263.
3) 5-Aminolevulinate => Porphobilinogen. 2 5-Aminolevulinate <=> Porphobilinogen + 2 H2O (R00036, EC 4.2.1.24). Catalysed by porphobilinogen synthase: MSBRW_3264.
4) Porphobilinogen => Hydroxymethylbilane. 4 Porphobilinogen + H2O <=> Hydroxymethylbilane + 4 Ammonia (R00084, EC 2.5.1.61). Catalysed by hydroxymethylbilane synthase: MSBRW_3262.
5) Hydroxymethylbilane => Uroporphyrinogen III. Hydroxymethylbilane <=> Uroporphyrinogen III + H2O (R03165, EC 4.2.1.75). Catalysed by uroporphyrinogen-III synthase: MSBRW_2944.
6) Uroporphyrinogen III => Precorrin 2. Reaction R03194 (MSBRW_2945), as in step 1 of reaction sequence 3.
7) Precorrin 2 => Sirohydrochlorin. Reaction R03947 (MSBRW_3266), as in step 2 of reaction sequence 3.
8) Sirohydrochlorin => Siroheme. Reaction R02864. No gene is listed for this step.

Reaction sequence 5 (genes listed for only part of it):
1) Uroporphyrinogen III => Precorrin 2. Reaction R03194 (MSBRW_2945), as in step 1 of reaction sequence 3.
2) Precorrin 2 => Precorrin 3A. S-Adenosyl-L-methionine + Precorrin 2 <=> S-Adenosyl-L-homocysteine + Precorrin 3A + H+ (R03948, EC 2.1.1.130). Catalysed by precorrin-2/cobalt-factor-2 C20-methyltransferase: MSBRW_0377.
3) Precorrin 3A => Precorrin 3B. Reaction R05217. No gene is listed for this step.
4) Precorrin 3B => Precorrin 4. S-Adenosyl-L-methionine + Precorrin 3B <=> S-Adenosyl-L-homocysteine + Precorrin 4 (R05180, EC 2.1.1.131). Catalysed by precorrin-3B C17-methyltransferase / cobalt-factor III methyltransferase: MSBRW_0373.
5) Precorrin 4 => Precorrin 5. S-Adenosyl-L-methionine + Precorrin 4 <=> S-Adenosyl-L-homocysteine + Precorrin 5 (R05181, EC 2.1.1.133). Catalysed by precorrin-4/cobalt-precorrin-4 C11-methyltransferase: MSBRW_0376.
6) Precorrin 5 => Precorrin 6X. Reaction R05219. No gene is listed for this step.
7) Precorrin 6X => Precorrin 6Y. Reaction R05150. No gene is listed for this step.
8) Precorrin 6Y => Precorrin 8X. Reaction R05149. No gene is listed for this step.
9) Precorrin 8X <=> Hydrogenobyrinate (R05177, EC 5.4.99.61). Catalysed by precorrin-8X/cobalt-precorrin-8 methylmutase: MSBRW_0372.
10) Hydrogenobyrinate => Hydrogenobyrinate a,c diamide. Hydrogenobyrinate + 2 L-Glutamine + 2 ATP + 2 H2O <=> Hydrogenobyrinate a,c diamide + 2 Orthophosphate + 2 L-Glutamate + 2 ADP (R05224, EC 6.3.5.9). Catalysed by cobyrinic acid a,c-diamide synthase: MSBRW_2583, MSBRW_3536.
11) Hydrogenobyrinate a,c diamide => Cob(II)yrinate a,c diamide. Hydrogenobyrinate a,c diamide + Cobalt ion + ATP + H2O <=> Cob(II)yrinate a,c diamide + Orthophosphate + ADP + H+ (R05227, EC 6.6.1.2). Catalysed by cobaltochelatase CobN: MSBRW_1007, MSBRW_2598, MSBRW_2966.

Reaction sequence 6 (genes listed for only part of it):
1) Cob(II)yrinate a,c diamide => Adenosyl cobyrinate a,c diamide. 2 ATP + 2 Cob(II)yrinate a,c diamide + [Reduced NADPH---hemoprotein reductase] <=> 2 Triphosphate + 2 Adenosyl cobyrinate a,c diamide + [Oxidized NADPH---hemoprotein reductase] (R12184, EC 2.5.1.17). Catalysed by cob(I)alamin adenosyltransferase: MSBRW_3361.
2) Adenosyl cobyrinate a,c diamide => Adenosyl cobyrinate hexaamide. Adenosyl cobyrinate a,c diamide + 4 L-Glutamine + 4 ATP + 4 H2O <=> Adenosyl cobyrinate hexaamide + 4 L-Glutamate + 4 Orthophosphate + 4 ADP (R05225, EC 6.3.5.10). Catalysed by adenosylcobyric acid synthase: MSBRW_1546.
3) Adenosyl cobyrinate hexaamide => Adenosyl cobinamide. ATP + Adenosyl cobyrinate hexaamide + (R)-1-Aminopropan-2-ol <=> ADP + Orthophosphate + Adenosyl cobinamide (R07302, EC 6.3.1.10). Catalysed by adenosylcobinamide-phosphate synthase: MSBRW_1279.
4) Adenosyl cobinamide => Adenosyl cobinamide phosphate. Reaction R05221 or R06558. No gene is listed for this step.
* Alternative to steps 3-4: Adenosyl cobyrinate hexaamide => Adenosyl cobinamide phosphate. Adenosyl cobyrinate hexaamide + D-1-Aminopropan-2-ol O-phosphate + ATP <=> Adenosyl cobinamide phosphate + ADP + Orthophosphate (R06529, EC 6.3.1.10). Catalysed by adenosylcobinamide-phosphate synthase: MSBRW_1279.
5) Adenosyl cobinamide phosphate => Adenosine-GDP-cobinamide. Adenosyl cobinamide phosphate + GTP <=> Adenosine-GDP-cobinamide + Diphosphate (R05222, EC 2.7.7.62). Catalysed by adenosylcobinamide-phosphate guanylyltransferase: MSBRW_1276.
6) New starting compound: Dimethylbenzimidazole => N1-(5-Phospho-alpha-D-ribosyl)-5,6-dimethylbenzimidazole. Reaction R04148. No gene is listed for this step.
7) N1-(5-Phospho-alpha-D-ribosyl)-5,6-dimethylbenzimidazole => alpha-Ribazole. Reaction R04594. No gene is listed for this step.
8) Adenosine-GDP-cobinamide + alpha-Ribazole => Cobamide coenzyme. Cobamide coenzyme + GMP <=> Adenosine-GDP-cobinamide + alpha-Ribazole (R05223, EC 2.7.8.26). Catalysed by adenosylcobinamide-GDP ribazoletransferase: MSBRW_1277.

Further reactions:
* L-Glutamate => L-Glutamyl-tRNA(Glu). tRNA(Glu) + L-Glutamate + ATP <=> L-Glutamyl-tRNA(Glu) + Diphosphate + AMP (R05578, EC 6.1.1.17). Catalysed by glutamyl-tRNA synthetase: MSBRW_3257.
* Cob(I)yrinate a,c diamide => Adenosyl cobyrinate a,c diamide. Cob(I)yrinate a,c diamide + ATP <=> Adenosyl cobyrinate a,c diamide + Triphosphate (R05220, EC 2.5.1.17). Catalysed by cob(I)alamin adenosyltransferase: MSBRW_3361.
* Protoporphyrin => Magnesium protoporphyrin. ATP + Protoporphyrin + Magnesium cation + H2O <=> ADP + Orthophosphate + Magnesium protoporphyrin + 2 H+ (R03877, EC 6.6.1.1). Catalysed by magnesium chelatase subunit D: MSBRW_2961.
* Adenosyl cobinamide => Adenosyl cobyrinate hexaamide. Adenosyl cobyrinate hexaamide + (R)-1-Aminopropan-2-ol <=> Adenosyl cobinamide + H2O (R05226, EC 3.5.1.90). Catalysed by adenosylcobinamide hydrolase: MSBRW_1096.
* Cob(I)alamin => Cobamide coenzyme. ATP + Cob(I)alamin <=> Triphosphate + Cobamide coenzyme (R01492, EC 2.5.1.17). Catalysed by cob(I)alamin adenosyltransferase: MSBRW_3361.
* L-Threonine O-3-phosphate => D-1-Aminopropan-2-ol O-phosphate. L-Threonine O-3-phosphate <=> D-1-Aminopropan-2-ol O-phosphate + CO2 (R06530, EC 4.1.1.81). Catalysed by threonine-phosphate decarboxylase: MSBRW_1280.
* Cobinamide => Adenosyl cobinamide. ATP + Cobinamide <=> Triphosphate + Adenosyl cobinamide (R07268, EC 2.5.1.17). Catalysed by cob(I)alamin adenosyltransferase: MSBRW_3361.

Other genes on the map:
* [EC:6.6.1.1]

This pathway is Porphyrin metabolism - Methanosarcina barkeri Wiesmoor.
KEGG pathway mbw00860
Class: Metabolism > Metabolism of cofactors and vitamins

Porphyrins are a group of chemical compounds with the backbone ring structure consisting of four linked pyrrole units. Metal complexes of porphyrins, as well as those of corrinoids with the one-carbon shorter ring structure, play important biological roles. They include iron-containing heme, magnesium-containing chlorophyll, nickel-containing coenzyme F430 and cobalt-containing cobamide (such as vitamin B12 coenzyme) as shown in this map.

Modules complete in this genome:
* Heme biosynthesis, archaea, siroheme => heme (M00847)
* Coenzyme F430 biosynthesis, sirohydrochlorin => coenzyme F430 (M00836)
